Path2Models BMID000000140590: Penicillin and cephalosporin biosynthesis
Organism: Methylobacterium extorquens (strain CM4 / NCIMB 13688)
1 reaction and 1 gene.
The model assigns no subsystems; reactions are grouped by the KEGG pathway of their KEGG reaction, so a group may be only a fragment of its pathway. Arrows are two-way because the pipeline did not curate directions.

- H2O + penicillin <=> penicilloic acid in the intracellular. Penicillin hydrolase (EC 3.5.2.6), encoded by Mchl_1758. KEGG R06363.